A KEGG organism pathway
Organism: Mycolicibacterium goodii (Prokaryotes > Bacteria > Actinomycetota > Mycolicibacterium)
Derived from the reference map by orthology, which does not show that the pathway is active here.

Reaction sequence 1:
1) Acetyl-[acyl-carrier protein] + Malonyl-[acyl-carrier protein] => Acetoacetyl-[acp]. Acetyl-[acyl-carrier protein] + Malonyl-[acyl-carrier protein] <=> Acetoacetyl-[acp] + CO2 + Acyl-carrier protein (R04355, EC 2.3.1.-). Catalysed by fatty acid synthase, bacteria type: AFA91_16775.
2) Acetoacetyl-[acp] => (3R)-3-Hydroxybutanoyl-[acyl-carrier protein]. (3R)-3-Hydroxybutanoyl-[acyl-carrier protein] + NADP+ <=> Acetoacetyl-[acp] + NADPH + H+ (R04533, EC 1.1.1.100, 2.3.1.-). Catalysed by 3-oxoacyl-[acyl-carrier protein] reductase: AFA91_01460, AFA91_01800, AFA91_02120, AFA91_02965, AFA91_06305, AFA91_06435, AFA91_08130, fabG (AFA91_08805), AFA91_09445, AFA91_09675, AFA91_16365, AFA91_16435, AFA91_18315, AFA91_18355, AFA91_26225, AFA91_27520, AFA91_28250, AFA91_28905, AFA91_31665, AFA91_31670, AFA91_32730; fatty acid synthase, bacteria type: AFA91_16775.
3) (3R)-3-Hydroxybutanoyl-[acyl-carrier protein] => But-2-enoyl-[acyl-carrier protein]. (3R)-3-Hydroxybutanoyl-[acyl-carrier protein] <=> But-2-enoyl-[acyl-carrier protein] + H2O (R04428, EC 2.3.1.-). Catalysed by fatty acid synthase, bacteria type: AFA91_16775.
4) But-2-enoyl-[acyl-carrier protein] => Butyryl-[acp]. Butyryl-[acp] + NAD+ <=> But-2-enoyl-[acyl-carrier protein] + NADH + H+ (R04429, EC 2.3.1.-). Catalysed by fatty acid synthase, bacteria type: AFA91_16775.
5) Butyryl-[acp] + Malonyl-[acyl-carrier protein] => 3-Oxohexanoyl-[acp]. Butyryl-[acp] + Malonyl-[acyl-carrier protein] <=> 3-Oxohexanoyl-[acp] + CO2 + Acyl-carrier protein (R04952, EC 2.3.1.-). Catalysed by fatty acid synthase, bacteria type: AFA91_16775.
6) 3-Oxohexanoyl-[acp] => (3R)-3-Hydroxyhexanoyl-[acyl-carrier protein]. (3R)-3-Hydroxyhexanoyl-[acyl-carrier protein] + NADP+ <=> 3-Oxohexanoyl-[acp] + NADPH + H+ (R04953, EC 1.1.1.100, 2.3.1.-). Catalysed by 3-oxoacyl-[acyl-carrier protein] reductase: AFA91_01460, AFA91_01800, AFA91_02120, AFA91_02965, AFA91_06305, AFA91_06435, AFA91_08130, fabG, AFA91_09445, AFA91_09675, AFA91_16365, AFA91_16435, AFA91_18315, AFA91_18355, AFA91_26225, AFA91_27520, AFA91_28250, AFA91_28905, AFA91_31665, AFA91_31670, AFA91_32730; fatty acid synthase, bacteria type: AFA91_16775.
7) (3R)-3-Hydroxyhexanoyl-[acyl-carrier protein] => trans-Hex-2-enoyl-[acp]. (3R)-3-Hydroxyhexanoyl-[acyl-carrier protein] <=> trans-Hex-2-enoyl-[acp] + H2O (R04954, EC 2.3.1.-). Catalysed by fatty acid synthase, bacteria type: AFA91_16775.
8) trans-Hex-2-enoyl-[acp] => Hexanoyl-[acp]. Hexanoyl-[acp] + NAD+ <=> trans-Hex-2-enoyl-[acp] + NADH + H+ (R04955, EC 2.3.1.-). Catalysed by fatty acid synthase, bacteria type: AFA91_16775.
9) Hexanoyl-[acp] + Malonyl-[acyl-carrier protein] => 3-Oxooctanoyl-[acp]. Hexanoyl-[acp] + Malonyl-[acyl-carrier protein] <=> 3-Oxooctanoyl-[acp] + CO2 + Acyl-carrier protein (R04957, EC 2.3.1.-). Catalysed by fatty acid synthase, bacteria type: AFA91_16775.
10) 3-Oxooctanoyl-[acp] => (3R)-3-Hydroxyoctanoyl-[acyl-carrier protein]. (3R)-3-Hydroxyoctanoyl-[acyl-carrier protein] + NADP+ <=> 3-Oxooctanoyl-[acp] + NADPH + H+ (R04536, EC 1.1.1.100, 2.3.1.-). Catalysed by 3-oxoacyl-[acyl-carrier protein] reductase: AFA91_01460, AFA91_01800, AFA91_02120, AFA91_02965, AFA91_06305, AFA91_06435, AFA91_08130, fabG, AFA91_09445, AFA91_09675, AFA91_16365, AFA91_16435, AFA91_18315, AFA91_18355, AFA91_26225, AFA91_27520, AFA91_28250, AFA91_28905, AFA91_31665, AFA91_31670, AFA91_32730; fatty acid synthase, bacteria type: AFA91_16775.
11) (3R)-3-Hydroxyoctanoyl-[acyl-carrier protein] => trans-Oct-2-enoyl-[acp]. (3R)-3-Hydroxyoctanoyl-[acyl-carrier protein] <=> trans-Oct-2-enoyl-[acp] + H2O (R04537, EC 2.3.1.-). Catalysed by fatty acid synthase, bacteria type: AFA91_16775.
12) trans-Oct-2-enoyl-[acp] => Octanoyl-[acp]. Octanoyl-[acp] + NAD+ <=> trans-Oct-2-enoyl-[acp] + NADH + H+ (R04958, EC 2.3.1.-). Catalysed by fatty acid synthase, bacteria type: AFA91_16775.
13) Octanoyl-[acp] + Malonyl-[acyl-carrier protein] => 3-Oxodecanoyl-[acp]. Octanoyl-[acp] + Malonyl-[acyl-carrier protein] <=> 3-Oxodecanoyl-[acp] + CO2 + Acyl-carrier protein (R04960, EC 2.3.1.-). Catalysed by fatty acid synthase, bacteria type: AFA91_16775.
14) 3-Oxodecanoyl-[acp] => (3R)-3-Hydroxydecanoyl-[acyl-carrier protein]. (3R)-3-Hydroxydecanoyl-[acyl-carrier protein] + NADP+ <=> 3-Oxodecanoyl-[acp] + NADPH (R04534, EC 1.1.1.100, 2.3.1.-). Catalysed by 3-oxoacyl-[acyl-carrier protein] reductase: AFA91_01460, AFA91_01800, AFA91_02120, AFA91_02965, AFA91_06305, AFA91_06435, AFA91_08130, fabG, AFA91_09445, AFA91_09675, AFA91_16365, AFA91_16435, AFA91_18315, AFA91_18355, AFA91_26225, AFA91_27520, AFA91_28250, AFA91_28905, AFA91_31665, AFA91_31670, AFA91_32730; fatty acid synthase, bacteria type: AFA91_16775.
15) (3R)-3-Hydroxydecanoyl-[acyl-carrier protein] => trans-Dec-2-enoyl-[acp]. (3R)-3-Hydroxydecanoyl-[acyl-carrier protein] <=> trans-Dec-2-enoyl-[acp] + H2O (R04535, EC 2.3.1.-). Catalysed by fatty acid synthase, bacteria type: AFA91_16775.
16) trans-Dec-2-enoyl-[acp] => Decanoyl-[acp]. Decanoyl-[acp] + NAD+ <=> trans-Dec-2-enoyl-[acp] + NADH + H+ (R04961, EC 2.3.1.-). Catalysed by fatty acid synthase, bacteria type: AFA91_16775.
17) Decanoyl-[acp] + Malonyl-[acyl-carrier protein] => 3-Oxododecanoyl-[acp]. Decanoyl-[acp] + Malonyl-[acyl-carrier protein] <=> 3-Oxododecanoyl-[acp] + CO2 + Acyl-carrier protein (R04963, EC 2.3.1.-). Catalysed by fatty acid synthase, bacteria type: AFA91_16775.
18) 3-Oxododecanoyl-[acp] => (3R)-3-Hydroxydodecanoyl-[acyl-carrier protein]. (3R)-3-Hydroxydodecanoyl-[acyl-carrier protein] + NADP+ <=> 3-Oxododecanoyl-[acp] + NADPH + H+ (R04964, EC 1.1.1.100, 2.3.1.-). Catalysed by 3-oxoacyl-[acyl-carrier protein] reductase: AFA91_01460, AFA91_01800, AFA91_02120, AFA91_02965, AFA91_06305, AFA91_06435, AFA91_08130, fabG, AFA91_09445, AFA91_09675, AFA91_16365, AFA91_16435, AFA91_18315, AFA91_18355, AFA91_26225, AFA91_27520, AFA91_28250, AFA91_28905, AFA91_31665, AFA91_31670, AFA91_32730; fatty acid synthase, bacteria type: AFA91_16775.
19) (3R)-3-Hydroxydodecanoyl-[acyl-carrier protein] => trans-Dodec-2-enoyl-[acp]. (3R)-3-Hydroxydodecanoyl-[acyl-carrier protein] <=> trans-Dodec-2-enoyl-[acp] + H2O (R04965, EC 2.3.1.-). Catalysed by fatty acid synthase, bacteria type: AFA91_16775.
20) trans-Dodec-2-enoyl-[acp] => Dodecanoyl-[acyl-carrier protein]. Dodecanoyl-[acyl-carrier protein] + NAD+ <=> trans-Dodec-2-enoyl-[acp] + NADH + H+ (R04724, EC 2.3.1.-). Catalysed by fatty acid synthase, bacteria type: AFA91_16775.
21) Dodecanoyl-[acyl-carrier protein] + Malonyl-[acyl-carrier protein] => 3-Oxotetradecanoyl-[acp]. Dodecanoyl-[acyl-carrier protein] + Malonyl-[acyl-carrier protein] <=> 3-Oxotetradecanoyl-[acp] + CO2 + Acyl-carrier protein (R04726, EC 2.3.1.-). Catalysed by fatty acid synthase, bacteria type: AFA91_16775.
22) 3-Oxotetradecanoyl-[acp] => (3R)-3-Hydroxytetradecanoyl-[acyl-carrier protein]. (3R)-3-Hydroxytetradecanoyl-[acyl-carrier protein] + NADP+ <=> 3-Oxotetradecanoyl-[acp] + NADPH + H+ (R04566, EC 1.1.1.100, 2.3.1.-). Catalysed by 3-oxoacyl-[acyl-carrier protein] reductase: AFA91_01460, AFA91_01800, AFA91_02120, AFA91_02965, AFA91_06305, AFA91_06435, AFA91_08130, fabG, AFA91_09445, AFA91_09675, AFA91_16365, AFA91_16435, AFA91_18315, AFA91_18355, AFA91_26225, AFA91_27520, AFA91_28250, AFA91_28905, AFA91_31665, AFA91_31670, AFA91_32730; fatty acid synthase, bacteria type: AFA91_16775.
23) (3R)-3-Hydroxytetradecanoyl-[acyl-carrier protein] => trans-Tetradec-2-enoyl-[acp]. (3R)-3-Hydroxytetradecanoyl-[acyl-carrier protein] <=> trans-Tetradec-2-enoyl-[acp] + H2O (R04568, EC 2.3.1.-). Catalysed by fatty acid synthase, bacteria type: AFA91_16775.
24) trans-Tetradec-2-enoyl-[acp] => Tetradecanoyl-[acp]. Tetradecanoyl-[acp] + NAD+ <=> trans-Tetradec-2-enoyl-[acp] + NADH + H+ (R04966, EC 2.3.1.-). Catalysed by fatty acid synthase, bacteria type: AFA91_16775.
25) Tetradecanoyl-[acp] + Malonyl-[acyl-carrier protein] => 3-Oxohexadecanoyl-[acp]. Tetradecanoyl-[acp] + Malonyl-[acyl-carrier protein] <=> 3-Oxohexadecanoyl-[acp] + CO2 + Acyl-carrier protein (R04968, EC 2.3.1.-). Catalysed by fatty acid synthase, bacteria type: AFA91_16775.
26) 3-Oxohexadecanoyl-[acp] => (3R)-3-Hydroxypalmitoyl-[acyl-carrier protein]. (3R)-3-Hydroxypalmitoyl-[acyl-carrier protein] + NADP+ <=> 3-Oxohexadecanoyl-[acp] + NADPH + H+ (R04543, EC 1.1.1.100, 2.3.1.-). Catalysed by 3-oxoacyl-[acyl-carrier protein] reductase: AFA91_01460, AFA91_01800, AFA91_02120, AFA91_02965, AFA91_06305, AFA91_06435, AFA91_08130, fabG, AFA91_09445, AFA91_09675, AFA91_16365, AFA91_16435, AFA91_18315, AFA91_18355, AFA91_26225, AFA91_27520, AFA91_28250, AFA91_28905, AFA91_31665, AFA91_31670, AFA91_32730; fatty acid synthase, bacteria type: AFA91_16775.
27) (3R)-3-Hydroxypalmitoyl-[acyl-carrier protein] => trans-Hexadec-2-enoyl-[acp]. (3R)-3-Hydroxypalmitoyl-[acyl-carrier protein] <=> trans-Hexadec-2-enoyl-[acp] + H2O (R04544, EC 2.3.1.-). Catalysed by fatty acid synthase, bacteria type: AFA91_16775.
28) trans-Hexadec-2-enoyl-[acp] => Hexadecanoyl-[acp]. Hexadecanoyl-[acp] + NAD+ <=> trans-Hexadec-2-enoyl-[acp] + NADH + H+ (R04969, EC 2.3.1.-). Catalysed by fatty acid synthase, bacteria type: AFA91_16775.

Reaction sequence 2 (genes listed for only part of it):
1) Palmitoyl-CoA => trans-Hexadec-2-enoyl-CoA. Palmitoyl-CoA + FAD <=> trans-Hexadec-2-enoyl-CoA + FADH2 (R01279, EC 1.3.3.6, 1.3.8.7, 1.3.8.8). Catalysed by acyl-CoA oxidase: AFA91_18075; acyl-CoA dehydrogenase: AFA91_02255, AFA91_07410, AFA91_09830, AFA91_13255, AFA91_16430, AFA91_16450, AFA91_16480, AFA91_20045, AFA91_22805, AFA91_28680, AFA91_28725, AFA91_29205, AFA91_32720; long-chain-acyl-CoA dehydrogenase: AFA91_14635.
2) trans-Hexadec-2-enoyl-CoA <=> (S)-3-Hydroxyhexadecanoyl-CoA. (S)-3-Hydroxyhexadecanoyl-CoA <=> trans-Hexadec-2-enoyl-CoA + H2O (R04738, EC 4.2.1.17). Catalysed by enoyl-CoA hydratase: AFA91_14245, AFA91_16970, AFA91_24165, AFA91_27895; 3-hydroxyacyl-CoA dehydrogenase / enoyl-CoA hydratase / 3-hydroxybutyryl-CoA epimerase: AFA91_12085.
3) (S)-3-Hydroxyhexadecanoyl-CoA <=> 3-Oxopalmitoyl-CoA. (S)-3-Hydroxyhexadecanoyl-CoA + NAD+ <=> 3-Oxopalmitoyl-CoA + NADH + H+ (R04737, EC 1.1.1.35). Catalysed by 3-hydroxyacyl-CoA dehydrogenase / enoyl-CoA hydratase / 3-hydroxybutyryl-CoA epimerase: AFA91_12085.
4) 3-Oxopalmitoyl-CoA <=> Tetradecanoyl-CoA + Acetyl-CoA. Tetradecanoyl-CoA + Acetyl-CoA <=> CoA + 3-Oxopalmitoyl-CoA (R03991, EC 2.3.1.16). Catalysed by acetyl-CoA acyltransferase: AFA91_10755, AFA91_10810, AFA91_14625, AFA91_16445, AFA91_23135, AFA91_24820.
5) Tetradecanoyl-CoA => trans-Tetradec-2-enoyl-CoA. Tetradecanoyl-CoA + FAD <=> trans-Tetradec-2-enoyl-CoA + FADH2 (R03990, EC 1.3.3.6, 1.3.8.7, 1.3.8.8). Catalysed by acyl-CoA oxidase: AFA91_18075; acyl-CoA dehydrogenase: AFA91_02255, AFA91_07410, AFA91_09830, AFA91_13255, AFA91_16430, AFA91_16450, AFA91_16480, AFA91_20045, AFA91_22805, AFA91_28680, AFA91_28725, AFA91_29205, AFA91_32720; long-chain-acyl-CoA dehydrogenase: AFA91_14635.
6) trans-Tetradec-2-enoyl-CoA <=> (S)-3-Hydroxytetradecanoyl-CoA. (S)-3-Hydroxytetradecanoyl-CoA <=> trans-Tetradec-2-enoyl-CoA + H2O (R04740, EC 4.2.1.17). Catalysed by enoyl-CoA hydratase: AFA91_14245, AFA91_16970, AFA91_24165, AFA91_27895; 3-hydroxyacyl-CoA dehydrogenase / enoyl-CoA hydratase / 3-hydroxybutyryl-CoA epimerase: AFA91_12085.
7) (S)-3-Hydroxytetradecanoyl-CoA <=> 3-Oxotetradecanoyl-CoA. (S)-3-Hydroxytetradecanoyl-CoA + NAD+ <=> 3-Oxotetradecanoyl-CoA + NADH (R04739, EC 1.1.1.35). Catalysed by 3-hydroxyacyl-CoA dehydrogenase / enoyl-CoA hydratase / 3-hydroxybutyryl-CoA epimerase: AFA91_12085.
8) 3-Oxotetradecanoyl-CoA <=> Lauroyl-CoA + Acetyl-CoA. Lauroyl-CoA + Acetyl-CoA <=> CoA + 3-Oxotetradecanoyl-CoA (R03858, EC 2.3.1.16). Catalysed by acetyl-CoA acyltransferase: AFA91_10755, AFA91_10810, AFA91_14625, AFA91_16445, AFA91_23135, AFA91_24820.
9) Lauroyl-CoA => 2-trans-Dodecenoyl-CoA. Lauroyl-CoA + FAD <=> 2-trans-Dodecenoyl-CoA + FADH2 (R03857, EC 1.3.3.6, 1.3.8.7, 1.3.8.8). Catalysed by acyl-CoA oxidase: AFA91_18075; acyl-CoA dehydrogenase: AFA91_02255, AFA91_07410, AFA91_09830, AFA91_13255, AFA91_16430, AFA91_16450, AFA91_16480, AFA91_20045, AFA91_22805, AFA91_28680, AFA91_28725, AFA91_29205, AFA91_32720; long-chain-acyl-CoA dehydrogenase: AFA91_14635.
10) 2-trans-Dodecenoyl-CoA <=> (S)-3-Hydroxydodecanoyl-CoA. (S)-3-Hydroxydodecanoyl-CoA <=> 2-trans-Dodecenoyl-CoA + H2O (R04170, EC 4.2.1.17). Catalysed by enoyl-CoA hydratase: AFA91_14245, AFA91_16970, AFA91_24165, AFA91_27895; 3-hydroxyacyl-CoA dehydrogenase / enoyl-CoA hydratase / 3-hydroxybutyryl-CoA epimerase: AFA91_12085.
11) (S)-3-Hydroxydodecanoyl-CoA <=> 3-Oxododecanoyl-CoA. (S)-3-Hydroxydodecanoyl-CoA + NAD+ <=> 3-Oxododecanoyl-CoA + NADH + H+ (R04741, EC 1.1.1.35). Catalysed by 3-hydroxyacyl-CoA dehydrogenase / enoyl-CoA hydratase / 3-hydroxybutyryl-CoA epimerase: AFA91_12085.
12) 3-Oxododecanoyl-CoA <=> Decanoyl-CoA + Acetyl-CoA. Decanoyl-CoA + Acetyl-CoA <=> CoA + 3-Oxododecanoyl-CoA (R04742, EC 2.3.1.16). Catalysed by acetyl-CoA acyltransferase: AFA91_10755, AFA91_10810, AFA91_14625, AFA91_16445, AFA91_23135, AFA91_24820.
13) Decanoyl-CoA => trans-Dec-2-enoyl-CoA. Decanoyl-CoA + FAD <=> trans-Dec-2-enoyl-CoA + FADH2 (R04754, EC 1.3.3.6, 1.3.8.7, 1.3.8.8). Catalysed by acyl-CoA oxidase: AFA91_18075; acyl-CoA dehydrogenase: AFA91_02255, AFA91_07410, AFA91_09830, AFA91_13255, AFA91_16430, AFA91_16450, AFA91_16480, AFA91_20045, AFA91_22805, AFA91_28680, AFA91_28725, AFA91_29205, AFA91_32720; long-chain-acyl-CoA dehydrogenase: AFA91_14635.
14) trans-Dec-2-enoyl-CoA <=> (S)-Hydroxydecanoyl-CoA. (S)-Hydroxydecanoyl-CoA <=> trans-Dec-2-enoyl-CoA + H2O (R04744, EC 4.2.1.17). Catalysed by enoyl-CoA hydratase: AFA91_14245, AFA91_16970, AFA91_24165, AFA91_27895; 3-hydroxyacyl-CoA dehydrogenase / enoyl-CoA hydratase / 3-hydroxybutyryl-CoA epimerase: AFA91_12085.
15) (S)-Hydroxydecanoyl-CoA <=> 3-Oxodecanoyl-CoA. Reaction R04743. No gene is listed for this step.
16) 3-Oxodecanoyl-CoA <=> Octanoyl-CoA + Acetyl-CoA. Octanoyl-CoA + Acetyl-CoA <=> CoA + 3-Oxodecanoyl-CoA (R03778, EC 2.3.1.16). Catalysed by acetyl-CoA acyltransferase: AFA91_10755, AFA91_10810, AFA91_14625, AFA91_16445, AFA91_23135, AFA91_24820.
17) Octanoyl-CoA => trans-Oct-2-enoyl-CoA. Octanoyl-CoA + FAD <=> trans-Oct-2-enoyl-CoA + FADH2 (R03777, EC 1.3.3.6, 1.3.8.7, 1.3.8.8). Catalysed by acyl-CoA oxidase: AFA91_18075; acyl-CoA dehydrogenase: AFA91_02255, AFA91_07410, AFA91_09830, AFA91_13255, AFA91_16430, AFA91_16450, AFA91_16480, AFA91_20045, AFA91_22805, AFA91_28680, AFA91_28725, AFA91_29205, AFA91_32720; long-chain-acyl-CoA dehydrogenase: AFA91_14635.
18) trans-Oct-2-enoyl-CoA <=> (S)-3-Hydroxyoctanoyl-CoA. (S)-3-Hydroxyoctanoyl-CoA <=> trans-Oct-2-enoyl-CoA + H2O (R04746, EC 4.2.1.17). Catalysed by enoyl-CoA hydratase: AFA91_14245, AFA91_16970, AFA91_24165, AFA91_27895; 3-hydroxyacyl-CoA dehydrogenase / enoyl-CoA hydratase / 3-hydroxybutyryl-CoA epimerase: AFA91_12085.
19) (S)-3-Hydroxyoctanoyl-CoA <=> 3-Oxooctanoyl-CoA. (S)-3-Hydroxyoctanoyl-CoA + NAD+ <=> 3-Oxooctanoyl-CoA + NADH + H+ (R04745, EC 1.1.1.35). Catalysed by 3-hydroxyacyl-CoA dehydrogenase / enoyl-CoA hydratase / 3-hydroxybutyryl-CoA epimerase: AFA91_12085.
20) 3-Oxooctanoyl-CoA <=> Hexanoyl-CoA + Acetyl-CoA. Hexanoyl-CoA + Acetyl-CoA <=> CoA + 3-Oxooctanoyl-CoA (R04747, EC 2.3.1.16). Catalysed by acetyl-CoA acyltransferase: AFA91_10755, AFA91_10810, AFA91_14625, AFA91_16445, AFA91_23135, AFA91_24820.
21) Hexanoyl-CoA => trans-Hex-2-enoyl-CoA. Hexanoyl-CoA + FAD <=> trans-Hex-2-enoyl-CoA + FADH2 (R04751, EC 1.3.3.6, 1.3.8.7, 1.3.8.8). Catalysed by acyl-CoA oxidase: AFA91_18075; acyl-CoA dehydrogenase: AFA91_02255, AFA91_07410, AFA91_09830, AFA91_13255, AFA91_16430, AFA91_16450, AFA91_16480, AFA91_20045, AFA91_22805, AFA91_28680, AFA91_28725, AFA91_29205, AFA91_32720; long-chain-acyl-CoA dehydrogenase: AFA91_14635.
22) trans-Hex-2-enoyl-CoA <=> (S)-Hydroxyhexanoyl-CoA. (S)-Hydroxyhexanoyl-CoA <=> trans-Hex-2-enoyl-CoA + H2O (R04749, EC 4.2.1.17). Catalysed by enoyl-CoA hydratase: AFA91_14245, AFA91_16970, AFA91_24165, AFA91_27895; 3-hydroxyacyl-CoA dehydrogenase / enoyl-CoA hydratase / 3-hydroxybutyryl-CoA epimerase: AFA91_12085.
23) (S)-Hydroxyhexanoyl-CoA <=> 3-Oxohexanoyl-CoA. (S)-Hydroxyhexanoyl-CoA + NAD+ <=> 3-Oxohexanoyl-CoA + NADH + H+ (R04748, EC 1.1.1.35). Catalysed by 3-hydroxyacyl-CoA dehydrogenase / enoyl-CoA hydratase / 3-hydroxybutyryl-CoA epimerase: AFA91_12085.
24) 3-Oxohexanoyl-CoA <=> Butanoyl-CoA + Acetyl-CoA. Acetyl-CoA + Butanoyl-CoA <=> CoA + 3-Oxohexanoyl-CoA (R01177, EC 2.3.1.16, 2.3.1.9). Catalysed by acetyl-CoA C-acetyltransferase: AFA91_08810, AFA91_09690, AFA91_10755, AFA91_10810, AFA91_11140, AFA91_12080, AFA91_13050, AFA91_14265, AFA91_15900, AFA91_19315, AFA91_20135, AFA91_21830, AFA91_28220, AFA91_28245, AFA91_29440; acetyl-CoA acyltransferase: AFA91_10755, AFA91_10810, AFA91_14625, AFA91_16445, AFA91_23135, AFA91_24820.
25) Butanoyl-CoA <=> Crotonoyl-CoA. Butanoyl-CoA + FAD <=> FADH2 + Crotonoyl-CoA (R01175, EC 1.3.3.6, 1.3.8.7). Catalysed by acyl-CoA oxidase: AFA91_18075; acyl-CoA dehydrogenase: AFA91_02255, AFA91_07410, AFA91_09830, AFA91_13255, AFA91_16430, AFA91_16450, AFA91_16480, AFA91_20045, AFA91_22805, AFA91_28680, AFA91_28725, AFA91_29205, AFA91_32720.
26) Crotonoyl-CoA <=> (S)-3-Hydroxybutanoyl-CoA. (S)-3-Hydroxybutanoyl-CoA <=> Crotonoyl-CoA + H2O (R03026, EC 4.2.1.17). Catalysed by enoyl-CoA hydratase: AFA91_14245, AFA91_16970, AFA91_24165, AFA91_27895; 3-hydroxyacyl-CoA dehydrogenase / enoyl-CoA hydratase / 3-hydroxybutyryl-CoA epimerase: AFA91_12085.
27) (S)-3-Hydroxybutanoyl-CoA <=> Acetoacetyl-CoA. (S)-3-Hydroxybutanoyl-CoA + NAD+ <=> Acetoacetyl-CoA + NADH + H+ (R01975, EC 1.1.1.35). Catalysed by 3-hydroxyacyl-CoA dehydrogenase / enoyl-CoA hydratase / 3-hydroxybutyryl-CoA epimerase: AFA91_12085.
28) Acetoacetyl-CoA <=> Acetyl-CoA. 2 Acetyl-CoA <=> CoA + Acetoacetyl-CoA (R00238, EC 2.3.1.16, 2.3.1.9). Catalysed by acetyl-CoA C-acetyltransferase: AFA91_08810, AFA91_09690, AFA91_10755, AFA91_10810, AFA91_11140, AFA91_12080, AFA91_13050, AFA91_14265, AFA91_15900, AFA91_19315, AFA91_20135, AFA91_21830, AFA91_28220, AFA91_28245, AFA91_29440; acetyl-CoA acyltransferase: AFA91_10755, AFA91_10810, AFA91_14625, AFA91_16445, AFA91_23135, AFA91_24820.

Reaction sequence 3:
1) Acetyl-CoA => Malonyl-CoA. ATP + Acetyl-CoA + HCO3- <=> ADP + Orthophosphate + Malonyl-CoA (R00742, EC 6.4.1.2). Catalysed by acetyl-CoA carboxylase biotin carboxyl carrier protein: AFA91_29375; acetyl-CoA/propionyl-CoA/long-chain acyl-CoA carboxylase, biotin carboxylase, biotin carboxyl carrier protein: AFA91_29945; acetyl-CoA/propionyl-CoA carboxylase carboxyl transferase subunit: AFA91_18460.
2) Malonyl-CoA => Malonyl-[acyl-carrier protein]. Malonyl-CoA + Acyl-carrier protein <=> CoA + Malonyl-[acyl-carrier protein] (R01626, EC 2.3.1.39, 2.3.1.-). Catalysed by [acyl-carrier-protein] S-malonyltransferase: AFA91_18480, AFA91_32080; fatty acid synthase, bacteria type: AFA91_16775.
3) From the substrate of step 1: Acetyl-CoA => Acetyl-[acyl-carrier protein]. Acetyl-CoA + Acyl-carrier protein <=> CoA + Acetyl-[acyl-carrier protein] (R01624, EC 2.3.1.-). Catalysed by fatty acid synthase, bacteria type: AFA91_16775.
4) Acetyl-[acyl-carrier protein] + Malonyl-[acyl-carrier protein] => Acetoacetyl-[acp]. Reaction R04355 (AFA91_16775), as in step 1 of reaction sequence 1.
- Alternative to steps 3-4: Acetyl-CoA + Malonyl-[acyl-carrier protein] => Acetoacetyl-[acp]. Acetyl-CoA + Malonyl-[acyl-carrier protein] <=> Acetoacetyl-[acp] + CoA + CO2 (R10707, EC 2.3.1.180). Catalysed by 3-oxoacyl-[acyl-carrier-protein] synthase III: AFA91_31445.

Further reactions:
- (6Z,9Z,12Z,15Z,18Z,21Z)-Tetracosahexaenoyl-CoA => (2E,6Z,9Z,12Z,15Z,18Z,21Z)-Tetracosaheptaenoyl-CoA. (6Z,9Z,12Z,15Z,18Z,21Z)-Tetracosahexaenoyl-CoA + Oxygen <=> (2E,6Z,9Z,12Z,15Z,18Z,21Z)-Tetracosaheptaenoyl-CoA + Hydrogen peroxide (R07934, EC 1.3.3.6). Catalysed by acyl-CoA oxidase: AFA91_18075.
- (6Z,9Z,12Z,15Z,18Z)-Tetracosapentaenoyl-CoA => (2E,6Z,9Z,12Z,15Z,18Z)-Tetracosahexaenoyl-CoA. (6Z,9Z,12Z,15Z,18Z)-Tetracosapentaenoyl-CoA + Oxygen <=> (2E,6Z,9Z,12Z,15Z,18Z)-Tetracosahexaenoyl-CoA + Hydrogen peroxide (R07950, EC 1.3.3.6). Catalysed by acyl-CoA oxidase: AFA91_18075.
- Hexadecanoic acid => Palmitoyl-CoA. ATP + Hexadecanoic acid + CoA <=> AMP + Palmitoyl-CoA + Diphosphate (R01280, EC 6.2.1.3). Catalysed by long-chain-fatty-acid---CoA ligase: AFA91_18835.
- Hexadecanoyl-[acp] => 3-Oxostearoyl-[acp]. Hexadecanoyl-[acp] + Malonyl-[acyl-carrier protein] <=> 3-Oxostearoyl-[acp] + Acyl-carrier protein + CO2 (R07762, EC 2.3.1.-). Catalysed by fatty acid synthase, bacteria type: AFA91_16775.
- 3-Oxostearoyl-[acp] => (3R)-3-Hydroxyoctadecanoyl-[acyl-carrier protein]. 3-Oxostearoyl-[acp] + NADPH + H+ <=> (3R)-3-Hydroxyoctadecanoyl-[acyl-carrier protein] + NADP+ (R07763, EC 1.1.1.100, 2.3.1.-). Catalysed by 3-oxoacyl-[acyl-carrier protein] reductase: AFA91_01460, AFA91_01800, AFA91_02120, AFA91_02965, AFA91_06305, AFA91_06435, AFA91_08130, fabG, AFA91_09445, AFA91_09675, AFA91_16365, AFA91_16435, AFA91_18315, AFA91_18355, AFA91_26225, AFA91_27520, AFA91_28250, AFA91_28905, AFA91_31665, AFA91_31670, AFA91_32730; fatty acid synthase, bacteria type: AFA91_16775.
- (3R)-3-Hydroxyoctadecanoyl-[acyl-carrier protein] => (2E)-Octadecenoyl-[acp]. (3R)-3-Hydroxyoctadecanoyl-[acyl-carrier protein] <=> (2E)-Octadecenoyl-[acp] + H2O (R07764, EC 2.3.1.-). Catalysed by fatty acid synthase, bacteria type: AFA91_16775.
- (2E)-Octadecenoyl-[acp] => Octadecanoyl-[acyl-carrier protein]. (2E)-Octadecenoyl-[acp] + NADH + H+ <=> Octadecanoyl-[acyl-carrier protein] + NAD+ (R07765, EC 2.3.1.-). Catalysed by fatty acid synthase, bacteria type: AFA91_16775.
- Links Octadecanoyl-[acyl-carrier protein] and Oleoyl-[acyl-carrier protein]. Octadecanoyl-[acyl-carrier protein] + 2 Reduced ferredoxin + Oxygen + 2 H+ <=> Oleoyl-[acyl-carrier protein] + 2 Oxidized ferredoxin + 2 H2O (R03370, EC 1.14.19.2). Catalysed by acyl-[acyl-carrier protein] desaturase: AFA91_11765; acyl-[acyl-carrier protein] desaturase: AFA91_14385.
- Hexadecanoyl-[acp] => Palmitoyl-CoA. Hexadecanoyl-[acp] + CoA <=> Palmitoyl-CoA + Acyl-carrier protein (R10700, EC 2.3.1.-). Catalysed by fatty acid synthase, bacteria type: AFA91_16775.
- Links Stearoyl-CoA and Oleoyl-CoA. Stearoyl-CoA + NADPH + H+ + Oxygen <=> Oleoyl-CoA + NADP+ + 2 H2O (R12048, EC 1.14.19.-). Catalysed by NADPH-dependent stearoyl-CoA 9-desaturase: AFA91_29485, AFA91_30295, AFA91_32645; stearoyl-CoA 9-desaturase NADPH oxidoreductase: AFA91_29490, AFA91_30300.

The pathway described above: Fatty acid metabolism - Mycolicibacterium goodii
KEGG pathway mgo01212
Class: Pathway map

Modules complete in this genome:
- beta-Oxidation, acyl-CoA synthesis (M00086)
- Fatty acid biosynthesis, initiation (M00082)
- Fatty acid biosynthesis, elongation (M00083)
- beta-Oxidation (M00087)
